AGORA 1.03 Corynebacterium durum F0235: Miscellaneous
Organism: Corynebacterium durum F0235
3 reactions and 2 genes.

1. Carboxylic Acid Dissociation (H2CO3D)
   CO2 + H2O ⇌ H+ + Bicarbonate  (cytosol)
   Genes: g.29106.CDS.2396

2. Inorganic Triphosphatase (PPA2), EC 3.6.1.25
   H2O + triphosphate(5-) → H+ + phosphate + Diphosphate  (cytosol)

3. Peroxidase (Multiple Substrates) (PRDX), EC 1.11.1.21, 1.11.1.6, 1.11.1.7
   Hydrogen peroxide + methanol → formaldehyde + 2 H2O  (cytosol)
   Genes: g.29106.CDS.206